AGORA2 Staphylococcus aureus M0424: Nucleotide interconversion
Organism: Staphylococcus aureus M0424
67 reactions and 31 genes.

reaction | equation | compartment | EC | gene rule | PMID
23PDE2: 2,3-Cyclic UMP 3-nucleotidohydrolase | 2,3-cyclic UMP(1-) + H2O → 3-UMP(2-) + H+ | cytosol | 3.1.4.16 | UI9_RS06920 or UI9_RS11395 | -
23PDE4: 2,3-Cyclic CMP 3-nucleotidohydrolase | 2,3-Cyclic CMP + H2O → 3-cmp + H+ | cytosol | 3.1.4.16 | UI9_RS11395 or UI9_RS06920 | -
23PDE7: 2,3-Cyclic AMP 3-nucleotidohydrolase | 2,3-Cyclic AMP + H2O → 3-AMP(2-) + H+ | cytosol | 3.1.4.16 | UI9_RS11395 or UI9_RS06920 | -
23PDE9: 2,3-Cyclic GMP 3-nucleotidohydrolase | 2,3-Cyclic GMP + H2O → 3-GMP + H+ | cytosol | 3.1.4.16 | UI9_RS06920 or UI9_RS11395 | -
ADK1: Adenylate Kinase | AMP + ATP ⇌ 2 ADP | cytosol | 2.7.4.3 | 1158530.3.64_17.peg | -
ADK2: adenylate kinase (Inorganic triphosphate) | AMP + triphosphate(5-) ⇌ ADP + Diphosphate | cytosol | 2.7.4.3 | UI9_RS03615 | -
ADK3: Adentylate Kinase (GTP) | AMP + GTP ⇌ ADP + GDP | cytosol | 2.7.4.10, 2.7.4.4 | 1158530.3.64_17.peg | -
ADNCYC: Adenylate Cyclase | ATP → 3,5-cyclic AMP(1-) + Diphosphate | cytosol | 4.6.1.1 | UI9_RS11295 or UI9_RS11295 | -
ADPRDP: ADPribose Diphosphatase | ADPribose + H2O → AMP + 2 H+ + alpha-D-Ribose 5-phosphate | cytosol | 3.6.1.13 | UI9_RS14745 | -
BPNT: 3, 5-Bisphosphate Nucleotidase | H2O + adenosine 3,5-bismonophosphate(4-) → AMP + phosphate | cytosol | 3.1.3.7, 3.1.3.97 | - | -
CYTDK1: ATPcytidine 5-Phosphotransferase | ATP + Cytidine → ADP + CMP + H+ | cytosol | 2.7.1.213, 2.7.1.48 | UI9_RS15305 | -
CYTDK2: cytidine kinase (GTP) | Cytidine + GTP → CMP + GDP + H+ | cytosol | 2.7.1.213, 2.7.1.48 | UI9_RS15305 | -
CYTK1: Cytidylate Kinase (CMP) | ATP + CMP ⇌ ADP + CDP | cytosol | 2.7.4.14, 2.7.4.25 | UI9_RS14305 | -
ADK5: adenylate kinase (CTP) | AMP + CTP ⇌ ADP + CDP | cytosol | - | 1158530.3.64_17.peg | -
NDPK3: Nucleoside-Diphosphate Kinase (ATP:CDP) | ATP + CDP ⇌ ADP + CTP | cytosol | 2.7.4.6 | UI9_RS14245 | -
RNTR3: ribonucleoside-triphosphate reductase (CTP) | CTP + Reduced thioredoxin → dCTP + H2O + Oxidized thioredoxin | cytosol | 1.17.4.2 | UI9_RS05745 | -
ADK8: adenylate kinase (dCTP) | AMP + dCTP ⇌ ADP + dCDP | cytosol | - | 1158530.3.64_17.peg | -
CYTK2: Cytidylate Kinase (dCMP) | ATP + dCMP ⇌ ADP + dCDP | cytosol | 2.7.4.13, 2.7.4.14, 2.7.4.25 | UI9_RS14305 | -
NDPK7: Nucleoside-Diphosphate Kinase (ATP:dCDP) | ATP + dCDP ⇌ ADP + dCTP | cytosol | 2.7.4.6 | UI9_RS14245 | -
RNDR3: Ribonucleoside-Diphosphate Reductase (CDP) | CDP + Reduced thioredoxin → dCDP + H2O + Oxidized thioredoxin | cytosol | 1.17.4.1 | UI9_RS10215 and UI9_RS10220 and UI9_RS10210 | -
DURIK1: Deoxyuridine Kinase (ATP:Deoxyuridine) | ATP + Deoxyuridine → ADP + dUMP + H+ | cytosol | 2.7.1.145, 2.7.1.21 | UI9_RS18165 | -
TMDS: Thymidylate Synthase | dUMP + 5,10-Methylenetetrahydrofolate → 7,8-Dihydrofolate + dTMP | cytosol | 2.1.1.45 | 1158530.3.2015_20.peg | -
DTMPK: DTMP Kinase | ATP + dTMP → ADP + dTDP | cytosol | 2.7.4.12, 2.7.4.13, 2.7.4.9 | UI9_RS08785 | -
ADK10: adenylate kinase (dTTP) | AMP + dTTP ⇌ ADP + dTDP | cytosol | - | 1158530.3.64_17.peg | -
NDPK4: Nucleoside-Diphosphate Kinase (ATP:dTDP) | ATP + dTDP ⇌ ADP + dTTP | cytosol | 2.7.4.6 | UI9_RS14245 | -
DURIPP: Deoxyuridine Phosphorylase | Deoxyuridine + phosphate ⇌ 2-Deoxy-D-ribose 1-phosphate + uracil | cytosol | 2.4.2.1, 2.4.2.2, 2.4.2.3, 2.4.2.4 | (UI9_RS18270 or UI9_RS06875) or UI9_RS18255 | -
INSH: Inosine hydrolase | H2O + Inosine → Hypoxanthine + D-ribose | cytosol | 3.2.2.8 | UI9_RS07405 | -
NDPK1: Nucleoside-Diphosphate Kinase (ATP:GDP) | ATP + GDP ⇌ ADP + GTP | cytosol | 2.7.4.6 | UI9_RS14245 | -
NDPK2: Nucleoside-Diphosphate Kinase (ATP:UDP) | ATP + UDP ⇌ ADP + UTP | cytosol | 2.7.4.6 | 1158530.3.2056_16.peg | -
CTPS1: CTP Synthase (NH3) | ATP + Ammonium + UTP → ADP + CTP + 2 H+ + phosphate | cytosol | 6.3.4.2 | UI9_RS18205 | -
CYTDK4: UTPcytidine 5-phosphotransferase | Cytidine + UTP → CMP + H+ + UDP | cytosol | 2.7.1.48 | UI9_RS15305 | -
RNTR4: ribonucleoside-triphosphate reductase (UTP) | Reduced thioredoxin + UTP → dUTP + H2O + Oxidized thioredoxin | cytosol | 1.17.4.2 | UI9_RS05745 | -
ADK11: adenylate kinase (dUTP) | AMP + dUTP ⇌ ADP + dUDP | cytosol | - | 1158530.3.64_17.peg | -
NDPK6: Nucleoside-Diphosphate Kinase (ATP:dUDP) | ATP + dUDP ⇌ ADP + dUTP | cytosol | 2.7.4.6 | UI9_RS14245 | -
UTPATPT: Uridine triphosphate:AMP phosphotransferase | AMP + UTP ⇌ ADP + UDP | cytosol | 2.7.4.10 | 1158530.3.64_17.peg | -
NTD7: 5-Nucleotidase (AMP) | AMP + H2O → Adenosine + phosphate | cytosol | 3.1.3.5 | UI9_RS06390 or UI9_RS18610 | -
PUNP1: Purine-Nucleoside Phosphorylase (Adenosine) | Adenosine + phosphate ⇌ Adenine + alpha-D-Ribose 1-phosphate | cytosol | 2.4.2.1 | UI9_RS06875 or UI9_RS18270 | -
PUNP7: Purine-Nucleoside Phosphorylase (Xanthosine) | phosphate + xanthosine ⇌ alpha-D-Ribose 1-phosphate + Xanthine | cytosol | 2.4.2.-, 2.4.2.1 | UI9_RS18270 or UI9_RS06875 | -
RNDR1: Ribonucleoside-Diphosphate Reductase (ADP) | ADP + Reduced thioredoxin → dADP + H2O + Oxidized thioredoxin | cytosol | 1.17.4.1 | UI9_RS10215 and UI9_RS10210 and UI9_RS10220 | -
ADK7: adenylate kinase (dATP) | AMP + dATP ⇌ ADP + dADP | cytosol | - | 1158530.3.64_17.peg | -
GK2: guanylate kinase (GMPdATP) | dATP + GMP ⇌ dADP + GDP | cytosol | 2.7.4.8 | UI9_RS12715 | -
NDPK8: Nucleoside-Diphosphate Kinase (ATP:dADP) | ATP + dADP ⇌ ADP + dATP | cytosol | 2.7.4.6 | UI9_RS14245 | -
r0345: ATP:AMP Phosphotransferase Ec:2.7.4.11 | ATP + dAMP(2-) ⇌ ADP + dADP | cytosol | 2.7.4.11 | UI9_RS03615 | -
RNDR2: Ribonucleoside-Diphosphate Reductase (GDP) | GDP + Reduced thioredoxin → dGDP + H2O + Oxidized thioredoxin | cytosol | 1.17.4.1 | UI9_RS10215 and UI9_RS10220 and UI9_RS10210 | -
ADK9: adenylate kinase (dGTP) | AMP + dGTP ⇌ ADP + dGDP | cytosol | - | 1158530.3.64_17.peg | -
DGK1: Deoxyguanylate Kinase (dGMP:ATP) | ATP + dGMP ⇌ ADP + dGDP | cytosol | 2.7.4.12, 2.7.4.13, 2.7.4.8 | UI9_RS12715 | -
NDPK5: Nucleoside-Diphosphate Kinase (ATP:dGDP) | ATP + dGDP ⇌ ADP + dGTP | cytosol | 2.7.4.6 | UI9_RS14245 | -
RNDR4: Ribonucleoside-Diphosphate Reductase (UDP) | Reduced thioredoxin + UDP → dUDP + H2O + Oxidized thioredoxin | cytosol | 1.17.4.1 | UI9_RS10215 and UI9_RS10210 and UI9_RS10220 | -
RNTR1: ribonucleoside-triphosphate reductase (ATP) | ATP + Reduced thioredoxin → dATP + H2O + Oxidized thioredoxin | cytosol | 1.17.4.2 | UI9_RS05745 | -
RNTR2: ribonucleoside-triphosphate reductase (GTP) | GTP + Reduced thioredoxin → dGTP + H2O + Oxidized thioredoxin | cytosol | 1.17.4.2 | UI9_RS05745 | -
TMDK1: Thymidine Kinase (ATP:Thymidine) | ATP + Thymidine → ADP + dTMP + H+ | cytosol | 2.7.1.145, 2.7.1.21 | UI9_RS18165 | -
URIDK1: uridylate kinase (UMP) | ATP + UMP → ADP + UDP | cytosol | 2.7.4.22 | - | -
ADSS: Adenylosuccinate Synthase | L-aspartate + GTP + IMP → N6-(1,2-Dicarboxyethyl)-AMP + GDP + 2 H+ + phosphate | cytosol | 6.3.4.4 | 1158530.3.567.peg | -
CYTDK3: ITPcytidine 5-phosphotransferase | Cytidine + ITP(3-) → CMP + H+ + IDP(3-) | cytosol | 2.7.4.14 | UI9_RS14305 | -
NDPK9: Nucleoside-Diphosphate Kinase (ATP:IDP) | ATP + IDP(3-) ⇌ ADP + ITP(3-) | cytosol | 2.7.4.6 | UI9_RS14245 | -
DADNK: Deoxyadenosine Kinase | ATP + 2-deoxyadenosine → ADP + dAMP(2-) + H+ | cytosol | 2.7.1.145, 2.7.1.74, 2.7.1.76 | (UI9_RS09245 or UI9_RS09240) and (UI9_RS09240 or UI9_RS09245) | -
NTD6: 5-Nucleotidase (dAMP) | dAMP(2-) + H2O → 2-deoxyadenosine + phosphate | cytosol | 3.1.3.5, 3.1.3.89 | UI9_RS06390 or UI9_RS18610 | -
GK1: Guanylate Kinase (GMP:ATP) | ATP + GMP ⇌ ADP + GDP | cytosol | 2.7.4.8 | UI9_RS12715 | -
GMPR: GMP Reductase | GMP + 2 H+ + NADPH → IMP + NADP+ + Ammonium | cytosol | 1.7.1.7 | 1158530.3.1924.peg | -
IMPD: IMP Dehydrogenase | H2O + IMP + NAD+ → H+ + NADH + Xanthosine 5-phosphate | cytosol | 1.1.1.205 | 1158530.3.944_21.peg | -
GMPS2: GMP Synthase | ATP + L-glutamine + H2O + Xanthosine 5-phosphate → AMP + L-glutamate + GMP + 2 H+ + Diphosphate | cytosol | 6.3.5.2 | 1158530.3.943_17.peg | -
NTD9: 5-Nucleotidase (GMP) | GMP + H2O → Guanosine + phosphate | cytosol | 3.1.3.5 | UI9_RS06390 or UI9_RS18610 | -
GNNUC: Guanosine ribohydrolase | Guanosine + H2O → Guanine + D-ribose | cytosol | 3.2.2.1 | UI9_RS07405 | -
NTD10: 5-Nucleotidase (XMP) | H2O + Xanthosine 5-phosphate → phosphate + xanthosine | cytosol | 3.1.3.5 | UI9_RS18610 or UI9_RS06390 | -
XTSNH: Xanthosine hydrolase | H2O + xanthosine → D-ribose + Xanthine | cytosol | 3.2.2.8 | UI9_RS07405 | -
NTD8: 5-Nucleotidase (dGMP) | dGMP + H2O → Deoxyguanosine + phosphate | cytosol | 3.1.3.5, 3.1.3.89 | UI9_RS18610 or UI9_RS06390 | -
r0456: ATP:Deoxyguanosine 5-Phosphotransferase | ATP + Deoxyguanosine → ADP + dGMP + H+ | cytosol | 2.7.1.113 | (UI9_RS09245 or UI9_RS09240) and (UI9_RS09240 or UI9_RS09245) | -